One subsystem of filtered-Reactions.tbl (DriesClose/Validation-PaRMMoSaHN), a genome-scale metabolic model of an organism or community that the file does not name: 3 reactions and 1 gene.

reaction | equation | compartment | EC | gene rule | PMID
Allantoin amidohydrolase | H2O + Allantoin -> Allantoate | cytosol | 3.5.2.5 | EABAIN_05725 | -
Allantoin amidohydrolase | H2O + (R)-Allantoin -> Allantoate | cytosol | 3.5.2.5 | EABAIN_05725 | -
(S)(+)-Allantoin amidohydrolase | H2O + (S)-(+)-allantoin -> Allantoate | cytosol | 3.5.2.5 | EABAIN_05725 | -

Subsystem: allantoin degradation to ureidoglycolate I (urea producing)